One subsystem of Model Exported from COBRA Toolbox (hongzhonglu/yeast_GEM_multi_omics_analysis), a genome-scale metabolic model of Saccharomyces cerevisiae S288C: 12 reactions and 8 genes.

1. 4-amino-4-deoxychorismate synthase
   chorismate + L-glutamine => 4-amino-4-deoxychorismate + L-glutamate  (cytoplasm)
   Genes: ABZ1

2. 4-aminobenzoate synthase
   4-amino-4-deoxychorismate => 4-aminobenzoate + H+ + pyruvate  (cytoplasm)
   Genes: ABZ2

3. dihydrofolate synthase
   7,8-dihydropteroate + ATP + L-glutamate => ADP + dihydrofolic acid + H+ + phosphate  (cytoplasm)
   Genes: FOL3
   Note: MetaNetX ID curated (PR #220)

4. dihydrofolate reductase
   dihydrofolic acid + H+ + NADPH => NADP(+) + THF  (cytoplasm)
   Genes: DFR1

5. dihydroneopterin aldolase
   7,8-dihydroneopterin => 2-amino-6-(hydroxymethyl)-7,8-dihydropteridin-4-ol + glycolaldehyde  (cytoplasm)
   Genes: FOL1

6. 2-amino-4-hydroxy-6-hydroxymethyldihydropteridine diphosphokinase
   2-amino-6-(hydroxymethyl)-7,8-dihydropteridin-4-ol + ATP => (2-amino-4-hydroxy-7,8-dihydropteridin-6-yl)methyl trihydrogen diphosphate + AMP + H+  (cytoplasm)
   Genes: FOL1

7. dihydropteroate synthase
   (2-amino-4-hydroxy-7,8-dihydropteridin-6-yl)methyl trihydrogen diphosphate + 4-aminobenzoate => 7,8-dihydropteroate + diphosphate  (cytoplasm)
   Genes: FOL1
   Note: MetaNetX ID curated (PR #220)

8. dihydropteroate synthase
   2-amino-6-(hydroxymethyl)-7,8-dihydropteridin-4-ol + 4-aminobenzoate => 7,8-dihydropteroate + H2O  (cytoplasm)
   Genes: FOL1
   Note: MetaNetX ID curated (PR #220)

9. GTP cyclohydrolase I
   GTP + H2O => 7,8-dihydroneopterin 3'-triphosphate + formate + H+  (cytoplasm)
   Genes: FOL2

10. alkaline phosphatase (dihydroneopterin)
   7,8-dihydroneopterin 3'-triphosphate + 3 H2O => 7,8-dihydroneopterin + 2 H+ + 3 phosphate  (cytoplasm)
   Genes: PHO8
   Note: MetaNetX ID curated (PR #220)

11. dihydroneopterin triphosphate pyrophosphatase
   7,8-dihydroneopterin 3'-triphosphate + H2O => 7,8-dihydroneopterin 3'-phosphate + diphosphate + H+  (cytoplasm)

12. dihydroneopterin monophosphate dephosphorylase
   7,8-dihydroneopterin 3'-phosphate + H2O => 7,8-dihydroneopterin + phosphate  (cytoplasm)
   Genes: GET3
   Note: MetaNetX ID curated (PR #220)

Genes: FOL1, ABZ1, ABZ2, PHO8, DFR1, FOL3, GET3, FOL2

Subsystem: Folate biosynthesis